Skeletal Muscle ['T3(81360)'] (ACabbia/tissueModels-distance): Steroid Metabolism
Organism: an organism or community that the file does not name
8 reactions and 11 genes.
The model file names no subsystems; reactions are grouped by the subsystem or pathway that their identifiers have in BiGG, VMH, KEGG or MetaCyc, so a group may be only a fragment of its pathway.

- cortisone + H+ + NADPH(4-) <-> cortisol + NADP(3-) in the endoplasmic reticulum. 11-beta-hydroxysteroid dehydrogenase type 1 (EC 1.1.1.146), encoded by HGNC:5208.
- cortisone + H+ + NADH(2-) <-> cortisol + NAD(1-) in the endoplasmic reticulum. 11-beta-hydroxysteroid dehydrogenase type 2 (EC 1.1.1.146), encoded by HGNC:5209.
- Estrone cytosol + H+ + NADPH(4-) <-> 17beta-estradiol + NADP(3-) in the cytoplasm. testicular 17-beta-hydroxysteroid dehydrogenase (EC 1.1.1.51, 1.1.1.62), encoded by HGNC:3554 or HGNC:5210.
- Estrone cytosol + H+ + NADPH(4-) -> 17beta-estradiol + NADP(3-) in the endoplasmic reticulum. testicular 17-beta-hydroxysteroid dehydrogenase (EC 1.1.1.51, 1.1.1.62), encoded by HGNC:5215.
- Estrone cytosol + H+ + NADH(2-) -> 17beta-estradiol + NAD(1-) in the endoplasmic reticulum. 17-beta-hydroxysteroid dehydrogenase (EC 1.1.1.51, 1.1.1.62), encoded by HGNC:5211.
- androsterone + UDP-alpha-D-glucuronate(3-) -> androsterone 3-glucosiduronic acid + UDP(3-) in the endoplasmic reticulum. UDP-glucuronosyltransferase 1-10 precursor, microsomal (EC 2.4.1.17), encoded by HGNC:12531 or HGNC:12540 or HGNC:12547 or HGNC:12554 or HGNC:13479.
- testosterone + UDP-alpha-D-glucuronate(3-) -> testosterone 17-glucosiduronic acid + UDP(3-) in the endoplasmic reticulum. UDP-glucuronosyltransferase 1-10 precursor, microsomal (EC 2.4.1.17), encoded by HGNC:12531 or HGNC:12540 or HGNC:13479.
- 17beta-hydroxy-5alpha-androstan-3-one + UDP-alpha-D-glucuronate(3-) -> 5alpha-Dihydrotestosterone glucuronide + UDP(3-) in the endoplasmic reticulum. UDP-glucuronosyltransferase 1-10 precursor, microsomal, encoded by HGNC:13479.